AGORA2 Acinetobacter baumannii WC 348: Purine catabolism
Organism: Acinetobacter baumannii WC 348
14 reactions and 15 genes.

1. 5aizc decarboxylase (5AIZCDC), EC 4.1.1.21
   5-amino-1-(5-phospho-D-ribosyl)imidazole-4-carboxylate + H+ => 5-amino-1-(5-phospho-D-ribosyl)imidazole + CO2  (cytosol)
   Genes: (ACINWC348_RS11485 and ACINWC348_RS11480) or ACINWC348_RS11480 or ACINWC348_RS11485

2. Adenosine Deaminase (ADA), EC 3.5.4.4
   Adenosine + H2O + H+ => Inosine + Ammonium  (cytosol)
   Genes: ACINWC348_RS05710 or ACINWC348_RS06110

3. Purine-Nucleoside Phosphorylase (Inosine) (PUNP5), EC 2.4.2.1, 2.4.2.15
   Inosine + phosphate <=> Hypoxanthine + alpha-D-Ribose 1-phosphate  (cytosol)
   Genes: ACINWC348_RS09055

4. Purine-Nucleoside Phosphorylase (Deoxyinosine) (PUNP6), EC 2.4.2.1, 2.4.2.4
   Deoxyinosine + phosphate <=> 2-Deoxy-D-ribose 1-phosphate + Hypoxanthine  (cytosol)
   Genes: ACINWC348_RS09055

5. Purine-Nucleoside Phosphorylase (Deoxyadenosine) (PUNP2), EC 2.4.2.1
   2-deoxyadenosine + phosphate <=> 2-Deoxy-D-ribose 1-phosphate + Adenine  (cytosol)
   Genes: ACINWC348_RS09055

6. Purine-Nucleoside Phosphorylase (Deoxyguanosine) (PUNP4), EC 2.4.2.1, 2.4.2.4
   Deoxyguanosine + phosphate <=> 2-Deoxy-D-ribose 1-phosphate + Guanine  (cytosol)
   Genes: ACINWC348_RS09055

7. Guanine Deaminase (GUAD), EC 3.5.4.3
   Guanine + H2O + H+ => Ammonium + Xanthine  (cytosol)
   Genes: ACINWC348_RS11530

8. xanthine phosphoribosyltransferase (XPPT), EC 2.4.2.22, 2.4.2.8
   5-Phospho-alpha-D-ribose 1-diphosphate + Xanthine => Diphosphate + Xanthosine 5-phosphate  (cytosol)
   Genes: ACINWC348_RS11540 or ACINWC348_RS11055

9. Xanthine:NAD+ Oxidoreductase (r0502), EC 1.17.1.4
   H2O + NAD+ + Xanthine => H+ + NADH + Urate  (cytosol)
   Genes: ACINWC348_RS18575 and ACINWC348_RS18575 and ACINWC348_RS18570

10. urate[c]:oxygen oxidoreductase (URAOX), EC 1.7.3.3
   H2O + O2 + Urate => 5-Hydroxyisourate + Hydrogen peroxide  (cytosol)
   Genes: ACINWC348_RS21400

11. Purine-Nucleoside Phosphorylase (Guanosine) (PUNP3), EC 2.4.2.1, 2.4.2.15
   Guanosine + phosphate <=> Guanine + alpha-D-Ribose 1-phosphate  (cytosol)
   Genes: ACINWC348_RS09055

12. Allantoate amidinohydrolase (ALLTAH), EC 3.5.3.4
   allantoate + H2O <=> (-)-Ureidoglycolate + Urea  (cytosol)
   Genes: ACINWC348_RS15570 or ACINWC348_RS09355

13. (S)(+)-Allantoin racemase (ALLTNR)
   Allantoin <=> (R)-Allantoin  (cytosol)
   Genes: ACINWC348_RS22130

14. 5-Nucleotidase (IMP) (NTD11), EC 3.1.3.5, 3.1.3.99
   H2O + IMP => Inosine + phosphate  (cytosol)
   Genes: ACINWC348_RS12655